blankName (saracardoso/Metabolic_Models): Histidine metabolism
Organism: Homo sapiens
15 reactions and 45 genes.

1. MAR04658, EC 2.1.2.5
   5-formiminotetrahydrofolate + glutamate → H+ + N-formimino-L-glutamate + THF  (cytosol)
   Genes: FTCD
   Evidence: PMID 10773664, 13672973, 14697341, 15272307, 7050870, 9677387 Closed in the default model.

2. Formation of homocarnosine, EC 6.3.2.11
   4-aminobutyrate + ATP + histidine → AMP + H+ + homocarnosine + PPi  (cytosol)
   Genes: CARNS1
   Evidence: PMID 448355, 487087

3. Hydrolysis of homocarnosine, EC 3.4.13.18, 3.4.13.20
   H2O + homocarnosine → 4-aminobutyrate + histidine  (cytosol)
   Genes: CNDP2 or CNDP1
   Evidence: PMID 2334521, 4026801

4. MAR04428, EC 4.1.1.22, 4.1.1.28
   H+ + histidine → CO2 + histamine  (cytosol)
   Genes: DDC or HDC
   Evidence: PMID 11513473, 6778871

5. MAR04429, EC 2.1.1.8
   histamine + SAM → H+ + N-methylhistamine + SAH  (cytosol)
   Genes: HNMT

6. MAR04430, EC 1.4.3.4
   H2O + N-methylhistamine + O2 → H+ + H2O2 + methylimidazole-acetaldehyde + NH3  (cytosol)
   Genes: AOC1 or MAOB or AOC3 or AOC2 or MAOA

7. MAR04431, EC 1.2.1.5
   H2O + methylimidazole-acetaldehyde + NAD+ → 2 H+ + methylimidazoleacetic acid + NADH  (cytosol)
   Genes: ALDH3B1 or ALDH3A1 or ALDH3B2 or ALDH1A3

8. MAR08783, EC 1.4.3.6, 1.4.3.21, 1.4.3.22
   H2O + histamine + O2 → H+ + H2O2 + imidazole-4-acetaldehyde + NH3  (cytosol)
   Genes: AOC1 or AOC3 or AOC2

9. MAR08784, EC 1.2.1.3
   H2O + imidazole-4-acetaldehyde + NAD+ → 2 H+ + imidazole-4-acetate + NADH  (cytosol)
   Genes: ALDH3A2 or ALDH2 or ALDH1B1 or ALDH9A1 or ALDH7A1

10. MAR04437, EC 4.3.1.3
   histidine → H+ + NH3 + urocanate  (cytosol)
   Genes: HAL
   Evidence: PMID 9432011

11. MAR04712, EC 4.2.1.49
   H2O + urocanate → 4-imidazolone-5-propanoate  (cytosol)
   Genes: UROC1
   Evidence: PMID 14702039

12. MAR04660, EC 3.5.2.7
   4-imidazolone-5-propanoate + H2O → H+ + N-formimino-L-glutamate  (cytosol)
   Genes: AMDHD1
   Evidence: PMID 13739526, 13914653

13. Formation of Methyl-Histidine, EC 2.1.1.-
   histidine + SAM ⇌ H+ + SAH + 3-Methylhistidine  (cytosol)
   Evidence: PMID 21962087

14. MAR05338, EC 2.3.1.199
   acetyl-CoA + S-[2-carboxy-1-(1H-imidazol-4-yl)ethyl]-L-cysteine → CoA + H+ + N-acetyl-S-[2-carboxy-1-(1H-imidazol-4-yl)ethyl]-L-cysteine  (cytosol)
   Genes: ELOVL5 or ELOVL1 or ELOVL4 or ELOVL3 or ELOVL7 or ELOVL6 or ELOVL2
   Evidence: PMID 8898873, 11669511 Closed in the default model.

15. MAR05339, EC 3.5.1.-
   H2O + N-acetyl-S-[2-carboxy-1-(1H-imidazol-4-yl)ethyl]-L-cysteine → acetate + S-[2-carboxy-1-(1H-imidazol-4-yl)ethyl]-L-cysteine  (cytosol)
   Genes: SIRT2 or SIRT6 or ACER3 or SIRT1 or SIRT5 or OARD1 or ACY3 or MACROD1 or NAAA or SIRT3 or NTAQ1 or NTAN1 or MACROD2 or SIRT7
   Evidence: PMID 11669511, 8898873 Closed in the default model.